198214.7 (emmamglass/ProbioticsAndWomensHealth): Benzoate degradation
Organism: Shigella flexneri 2a str. 301
10 reactions and 10 genes.
The model file names no subsystems; reactions are grouped by the subsystem or pathway that their identifiers have in BiGG, VMH, KEGG or MetaCyc, so a group may be only a fragment of its pathway.
The model names genes by KEGG entries, such as mll:B1R94_23490. These are probably homologs, not this organism's own genes.

1. 4-Hydroxy-4-Methyl-2-Oxoglutarate Pyruvate-Lyase (Pyruvate-Forming), EC 4.1.3.17
   Parapyruvate <-> 2 Pyruvate  (cytosol)
   Genes: mll:B1R94_23490

2. 4-Carboxy-4-Hydroxy-2-Oxoadipate Oxaloacetate-Lyase (Pyruvate-Forming), EC 4.1.3.17
   4-Carboxy-4-hydroxy-2-oxoadipate <-> Pyruvate + Oxaloacetate  (cytosol)
   Genes: mll:B1R94_23490

3. benzoate 1,2-dioxygenase, EC 1.14.12.10
   NADH + O2 + H+ + Benzoate -> cis-1,2-dihydroxybenzoate + NAD  (cytosol)
   Genes: rain:Rai3103_09955

4. rxn03898, EC 1.14.12.10
   NADPH + O2 + H+ + Benzoate -> NADP + cis-1,2-dihydroxybenzoate  (cytosol)
   Genes: rain:Rai3103_09955

5. rxn03896, EC 6.2.1.-
   Hexahydrobenzoic acid + ATP + CoA -> Cyclohexane-1-carboxyl-CoA + PPi + AMP + H+  (cytosol)
   Genes: svc:STVA_16820

6. rxn07630, EC 5.3.3.10
   4-Oxalomesaconate <-> 4-Carboxy-2-hydroxyhexa-2,4-dienedioate  (cytosol)
   Genes: pig:EGT29_21015

7. 3-hydroxypimeloyl-CoA:NAD+ oxidoreductase, EC 1.1.1.259
   3-Hydroxypimelyl-CoA + NAD <-> 3-Ketopimelyl-CoA + NADH + H+  (cytosol)
   Genes: sfl:SF2419 or sfl:SF3922

8. dicarboxylate 3oxoacyl-coa thiolase (c7:0), EC 2.3.1.-
   CoA + 3-Ketopimelyl-CoA <-> Acetyl-CoA + Glutaryl-CoA  (cytosol)
   Genes: sfl:SF3921 or sfl:SF2420

9. 4-Carboxymuconolactone carboxy-lyase, EC 4.1.1.44
   4-Carboxymuconolactone + H+ -> CO2 + 3-oxoadipate-enol-lactone  (cytosol)
   Genes: rhy:RD110_24780

10. 4-Carboxymethylbut-3-en-4-olide enol-lactonohydrolase, EC 3.1.1.24
   3-oxoadipate-enol-lactone + H2O <-> 3-Oxoadipate + H+  (cytosol)
   Genes: nja:NSJP_3744